NAD phosphorylation and dephosphorylation in an organism or community that the file does not name
Subsystem of BH (cumbof/muODE), a genome-scale metabolic model of an organism or community that the file does not name. It holds 11 reactions and 2 genes.

reaction | equation | compartment | EC | gene rule | PMID
ATP:NAD+ 2'-phosphotransferase | ATP + NAD -> H+ + ADP + NADP | cytosol | 2.7.1.23 | CP136423_1_2027 | -
Glycerone phosphate phosphohydrolase (alkaline optimum) | H2O + Glycerone-phosphate -> Phosphate + Glycerone | cytosol | 3.1.3.1 | - | -
thiamin monophosphate phosphohydrolase | H2O + Thiamine phosphate -> Phosphate + Thiamin | cytosol | 3.1.3.100 | CP136423_1_2745 | -
4-Nitrophenyl phosphate phosphohydrolase | H2O + 4-Nitrophenyl phosphate -> Phosphate + PNP | cytosol | 3.1.3.1 | - | -
2-Amino-4-hydroxy-6-(erythro-1,2,3-trihydroxypropyl) dihydropteridine triphosphate phosphohydrolase (alkaline optimum) | 3 H2O + 7,8-Dihydroneopterin 3'-triphosphate -> 3 Phosphate + 2 H+ + Dihydroneopterin | cytosol | 3.1.3.1 | - | -
NAD kinase (GTP) | NAD + GTP -> H+ + NADP + GDP | cytosol | 2.7.1.23 | CP136423_1_2027 | -
NAD kinase (dATP) | NAD + dATP -> H+ + NADP + dADP | cytosol | 2.7.1.23 | CP136423_1_2027 | -
NAD kinase (dGTP) | NAD + dGTP -> H+ + NADP + dGDP | cytosol | 2.7.1.23 | CP136423_1_2027 | -
NAD kinase (dCTP) | NAD + dCTP -> H+ + NADP + dCDP | cytosol | 2.7.1.23 | CP136423_1_2027 | -
NAD kinase (dTTP) | NAD + TTP -> H+ + NADP + dTDP | cytosol | 2.7.1.23 | CP136423_1_2027 | -
alkaline phosphatase | H2O + ethylphosphate -> Phosphate + Ethanol | cytosol | 3.1.3.1 | - | -

Genes: CP136423_1_2027, CP136423_1_2745